Butirosin and neomycin biosynthesis in Staphylococcus aureus (strain JH1)
Subsystem of Path2Models BMID000000140843, a genome-scale metabolic model of Staphylococcus aureus (strain JH1). It holds 3 reactions and 2 genes.
The model assigns no subsystems; reactions are grouped by the KEGG pathway of their KEGG reaction, so a group may be only a fragment of its pathway. Arrows are two-way because the pipeline did not curate directions.

- H(+) + beta-D-glucose 6-phosphate(2-) + ADP <-> ATP + D-glucopyranose in the intracellular. ATP:D-glucose 6-phosphotransferase (EC 2.7.1.1, 2.7.1.2), encoded by SaurJH1_1639.
- 2 H(+) + flavin mononucleotide + NADPH <-> FMNH2 + NADP(+) in the intracellular. FMNH2:NADP+ oxidoreductase (EC 1.5.1.-, 1.5.1.29, 1.5.1.38, 1.5.1.39), encoded by SaurJH1_0398.
- 2 H(+) + NADH(2-) + flavin mononucleotide <-> FMNH2 + NAD(+) in the intracellular. FMNH2:NAD+ oxidoreductase (EC 1.5.1.-, 1.5.1.29, 1.5.1.39, 1.5.1.41, 1.5.1.42), encoded by SaurJH1_0398.